Organism: Rattus norvegicus
Category: Metabolic

Description:
A triglyceride (TG, triacylglycerol, TAG, or triacylglyceride) is an ester derived from glycerol and three fatty acids. Triglycerides are the main constituents of body fat in humans and other animals, as well as vegetable fat. They are also present in the blood to enable the bidirectional transference of adipose fat and blood glucose from the liver, and are a major component of human skin oils (Wikipedia). De novo biosynthesis of triglycerides is also known as the phosphatidic acid pathway, and it is mainly associated with the liver and adipose tissue. All membrane-localized enzymes are coloured dark green in the image. First, dihydroxyacetone phosphate (or glycerone phosphate) from glycolysis is used by the cytosolic enzyme glycerol-3-phosphate dehydrogenase [NAD(+)] to synthesize sn-glycerol 3-phosphate. Second, the mitochondrial outer membrane enzyme glycerol-3-phosphate acyltransferase esterifies an acyl-group to the sn-1 position of sn-glycerol 3-phosphate to form 1-acyl-sn-glycerol 3-phosphate (lysophosphatidic acid or LPA). The next three steps are localized to the endoplasmic reticulum membrane. The enzyme 1-acyl-sn-glycerol-3-phosphate acyltransferase converts LPA into phosphatidic acid (1,2-diacyl-sn-glycerol 3-phosphate) by esterifying an acyl-group to the sn-2 position of the glycerol backbone. Next, magnesium-dependent phosphatidate phosphatase catalyzes the conversion of phosphatidic acid into diacylglycerol. Last, the enzyme diacylglycerol O-acyltransferase synthesizes triacylglycerol from diacylglycerol and a fatty acyl-CoA.

Steps:
1. NADH + Dihydroxyacetone phosphate + Hydrogen Ion => NAD + Glycerol 3-phosphate; enzyme: Glycerol-3-phosphate dehydrogenase [NAD(+)], cytoplasmic (Gpd1l)
2. Nonadecanoyl-CoA + Glycerol 3-phosphate => Coenzyme A + LPA(19:0/0:0); enzyme: Glycerol-3-phosphate acyltransferase 2, mitochondrial (Gpat2)
3. Transport: LPA(19:0/0:0) [Mitochondrial Outer Membrane] => LPA(19:0/0:0) [Endoplasmic Reticulum Membrane]
4. Eicosanoyl-CoA + LPA(19:0/0:0) => Coenzyme A + PA(19:0/20:0); enzyme: 1-acylglycerol-3-phosphate O-acyltransferase 1
5. PA(19:0/20:0) + Water => DG(19:0/20:0/0:0) + Phosphate; enzyme: Lipin 2
6. Isotetracosanoyl-CoA + DG(19:0/20:0/0:0) => Coenzyme A + TG(19:0/20:0/i-24:0); enzyme: Diacylglycerol O-acyltransferase (Dgat1)

Linked pathways:
Glycolysis via Dihydroxyacetone phosphate

Proteins:
Glycerol-3-phosphate dehydrogenase [NAD(+)] (Gpd1l, D3ZAP9); Glycerol-3-phosphate acyltransferase 2, mitochondrial (Gpat2, D3ZI76); 1-acylglycerol-3-phosphate O-acyltransferase 1; Lipin 2; Diacylglycerol O-acyltransferase 1 (Dgat1, Q9ERM3)

Metabolites:
Coenzyme A; DG(19:0/20:0/0:0); Dihydroxyacetone phosphate; Eicosanoyl-CoA; Glycerol 3-phosphate; Hydrogen Ion; Isotetracosanoyl-CoA; LPA(19:0/0:0); NAD; NADH; Nonadecanoyl-CoA; PA(19:0/20:0); Phosphate; TG(19:0/20:0/i-24:0); Water

Pathway: De Novo Triacylglycerol Biosynthesis TG(19:0/20:0/i-24:0) (SMP0105228, PW106269)